Lactobacillus salivarius strain LMG 14477 (Tjmoutinho/Lactobacillus): Naphthalene degradation
Organism: Ligilactobacillus salivarius
7 reactions and 4 genes.
The model file names no subsystems; reactions are grouped by the subsystem or pathway that their identifiers have in BiGG, VMH, KEGG or MetaCyc, so a group may be only a fragment of its pathway.

- H2O + NAD + 3-Methylsalicylaldehyde <=> NADH + 2 H+ + 3-Methylsalicylate in the cytosol. rxn04723 (EC 1.2.1.-), encoded by 1624__SBML_DOTESBML_DOT__peg_._338.
- NAD + (2-Naphthyl)methanol <=> NADH + H+ + 2-Naphthaldehyde in the cytosol. (2-naphthyl)methanol:NAD+ oxidoreductase (EC 1.1.1.1), encoded by 1624__SBML_DOTESBML_DOT__peg_._1945 or 1624__SBML_DOTESBML_DOT__peg_._1998 or 1624__SBML_DOTESBML_DOT__peg_._36.
- H2O + NAD + 2-Naphthaldehyde <=> NADH + 2 H+ + 2-Naphthoic acid in the cytosol. rxn04737 (EC 1.2.1.-), encoded by 1624__SBML_DOTESBML_DOT__peg_._338.
- H2O + NAD + Salicylaldehyde <=> NADH + 2 H+ + SALC in the cytosol. salicylaldehyde:NAD+ oxidoreductase (EC 1.2.1.-, 1.2.1.65), encoded by 1624__SBML_DOTESBML_DOT__peg_._338.
- NAD + 1-Naphthalenemethanol <=> NADH + H+ + 1-Naphthaldehyde in the cytosol. 1-hydroxymethylnaphthalene:NAD+ oxidoreductase (EC 1.1.1.1), encoded by 1624__SBML_DOTESBML_DOT__peg_._1945 or 1624__SBML_DOTESBML_DOT__peg_._1998 or 1624__SBML_DOTESBML_DOT__peg_._36.
- H2O + NAD + 1-Naphthaldehyde <=> NADH + 2 H+ + 1-Naphthoic acid in the cytosol. rxn04727 (EC 1.2.1.-), encoded by 1624__SBML_DOTESBML_DOT__peg_._338.
- H2O + NAD + 4-Hydroxymethylsalicylaldehyde <=> NADH + 2 H+ + 4-Hydroxymethylsalicylate in the cytosol. rxn04744 (EC 1.2.1.-), encoded by 1624__SBML_DOTESBML_DOT__peg_._338.

Genes: 1624__SBML_DOTESBML_DOT__peg_._338, 1624__SBML_DOTESBML_DOT__peg_._1945, 1624__SBML_DOTESBML_DOT__peg_._1998, 1624__SBML_DOTESBML_DOT__peg_._36